A KEGG organism pathway
Organism: Candidatus Minimicrobia vallesae (Prokaryotes > Bacteria > Bacteria incertae sedis > Minimicrobia)
The steps and any description are KEGG's general ones. This genome's genes are matched to them by orthology.
Only part of this genome's gene assignments is listed here.

Reaction sequence 1 (genes listed for only part of it)
(1) Glycerone phosphate <=> D-Glyceraldehyde 3-phosphate. D-Glyceraldehyde 3-phosphate <=> Glycerone phosphate (R01015, EC 5.3.1.1). Catalysed by triosephosphate isomerase (TIM): tpiA (KOY49_03730).
(2) D-Glyceraldehyde 3-phosphate <=> 3-Phospho-D-glyceroyl phosphate. D-Glyceraldehyde 3-phosphate + Orthophosphate + NAD+ <=> 3-Phospho-D-glyceroyl phosphate + NADH + H+ (R01061, EC 1.2.1.12). Catalysed by glyceraldehyde 3-phosphate dehydrogenase (phosphorylating): gap (KOY49_03155).
(3) 3-Phospho-D-glyceroyl phosphate <=> 3-Phospho-D-glycerate. Reaction R01512.
(4) 3-Phospho-D-glycerate <=> 2-Phospho-D-glycerate. Reaction R01518.
(5) 2-Phospho-D-glycerate <=> Phosphoenolpyruvate. 2-Phospho-D-glycerate <=> Phosphoenolpyruvate + H2O (R00658, EC 4.2.1.11). Catalysed by enolase 1/2/3: eno (KOY49_02150).
(6) Phosphoenolpyruvate => Pyruvate. ATP + Pyruvate <=> ADP + Phosphoenolpyruvate (R00200, EC 2.7.1.40). Catalysed by pyruvate kinase: pyk (KOY49_03740).

Further reactions
* D-Ribose 5-phosphate <=> D-Ribulose 5-phosphate (R01056, EC 5.3.1.6). Catalysed by ribose 5-phosphate isomerase B: KOY49_03150.
* Ammonia => Carbamoyl phosphate. ATP + Ammonia + HCO3- <=> ADP + Carbamoyl phosphate + H2O (R00150, EC 2.7.2.2). Catalysed by carbamate kinase: arcC (KOY49_04380).

The pathway described above: Carbon metabolism - Candidatus Minimicrobia vallesae
KEGG pathway mvl01200
Class: Pathway map

Carbon metabolism is the most basic aspect of life. This map presents an overall view of central carbon metabolism, where the number of carbons is shown for each compound denoted by a circle, excluding a cofactor (CoA, CoM, THF, or THMPT) that is replaced by an asterisk. The map contains carbon utilization pathways of glycolysis (map00010), pentose phosphate pathway (map00030), and citrate cycle (map00020), and six known carbon fixation pathways (map00710 and map00720) as well as some pathways of methane metabolism (map00680). The six carbon fixation pathways are: (1) reductive pentose phosphate cycle (Calvin cycle) in plants and cyanobacteria that perform oxygenic photosynthesis, (2) reductive citrate cycle in photosynthetic green sulfur bacteria and some chemolithoautotrophs, (3) 3-hydroxypropionate bi-cycle in photosynthetic green nonsulfur bacteria, two variants of 4-hydroxybutyrate pathways in Crenarchaeota called (4) hydroxypropionate-hydroxybutyrate cycle and (5) dicarboxylate-hydroxybutyrate cycle, and (6) reductive acetyl-CoA pathway in methanogenic bacteria.
